One subsystem of Gut microbiome atlas model msp_0059, a genome-scale metabolic model of Barnesiella intestinihominis (metagenomic species pangenome msp_0059): 13 reactions.
The model file names no subsystems; reactions are grouped by the subsystem or pathway that their identifiers have in BiGG, VMH, KEGG or MetaCyc, so a group may be only a fragment of its pathway.

1. Glycerol:NAD+ oxidoreductase, EC 1.1.1.6
   NADH + H+ + Glycerone => NAD + Glycerol  (cytosol)

2. Glycerol:NAD+ oxidoreductase, EC 1.1.1.1, 1.1.1.2, 1.1.1.21, 1.1.1.72
   NADH + H+ + D-Glyceraldehyde => NAD + Glycerol  (cytosol)

3. Glycerol:NADP+ oxidoreductase, EC 1.1.1.1, 1.1.1.2, 1.1.1.21, 1.1.1.72
   NADPH + H+ + D-Glyceraldehyde => NADP + Glycerol  (cytosol)

4. D-Glyceraldehyde:NAD+ oxidoreductase, EC 1.2.1.3
   H2O + NAD + D-Glyceraldehyde => NADH + 2 H+ + Glycerate  (cytosol)

5. acyl-CoA:sn-glycerol-3-phosphate 1-O-acyltransferase, EC 2.3.1.15
   Glycerol-3-phosphate + Acyl-CoA => CoA + 1-Acyl-sn-glycerol 3-phosphate  (cytosol)

6. 1-acylglycerol-3-phosphate O-acyltransferase, EC 2.3.1.51
   1-Acyl-sn-glycerol 3-phosphate + Acyl-CoA => CoA + 1,2-diacyl-sn-glycerol 3-phosphate  (cytosol)

7. Digalactosyl-diacylglycerol galactohydrolase, EC 3.2.1.22
   H2O + DGDG => Galactose + MGDG  (cytosol)

8. ATP:1,2-diacylglycerol 3-phosphotransferase, EC 2.7.1.107
   ATP + 1,2-Diacyl-sn-glycerol => ADP + 1,2-diacyl-sn-glycerol 3-phosphate  (cytosol)

9. 1,2-Diacyl-sn-glycerol acylhydrolase, EC 3.1.1.3, 3.1.1.79
   H2O + 1,2-Diacyl-sn-glycerol => Carboxylic acid + H+ + Glyceride  (cytosol)

10. UDPglucose:1,2-diacylglycerol 3-D-glucosyltransferase, EC 2.4.1.157
   UDP-glucose + 1,2-Diacyl-sn-glycerol <=> UDP + Glcbeta1->3acyl2Gro  (cytosol)

11. Diglucosyl diacylglycerol synthase, EC 2.4.1.-
   UDP-glucose + Glcbeta1->3acyl2Gro <=> UDP + Diglucosyl-diacylglycerol  (cytosol)

12. Phosphatidylglycerol:membrane-derived-oligosaccharide-D-glucose, EC 2.7.8.20
   Phosphatidylglycerol + Diglucosyl-diacylglycerol <=> 1,2-Diacyl-sn-glycerol + Glycerophosphoglycoglycerolipid  (cytosol)

13. UDP-sulfoquinovose:diacylglycerol alpha-D-sulfoquinovosyltransferase, EC 2.4.1.-
   UDP-6-sulfoquinovose + 1,2-Diacyl-sn-glycerol <=> UDP + SQDG  (cytosol)

Subsystem: Glycerolipid metabolism